SRR9206195.asm1 (Gibbons-Lab/2021_microbiome_course_data): genome-scale metabolic model of an organism or community that the file does not name
File SRR9206195.asm1.xml.gz in the GitHub repository Gibbons-Lab/2021_microbiome_course_data.
Description: This model was built with CarveMe version 1.5.1

The model has 2003 reactions, 1245 metabolites and 520 genes. Metabolites by compartment: cytosol 832, periplasm 215, extracellular space 198.
The model file names no subsystems; reactions are grouped by the subsystem or pathway that their identifiers have in BiGG, VMH, KEGG or MetaCyc, so a group may be only a fragment of its pathway.

Subsystems (reactions, genes):
- Exchange and demand reactions: 191, 0
- Transport, Inner Membrane: 153, 46
- Transport: 104, 55
- Nucleotide Salvage Pathway: 102, 45
- Alternate Carbon Metabolism: 94, 75
- Glycerophospholipid metabolism: 94, 12
- Cofactor and Prosthetic Group Biosynthesis: 90, 77
- PHAs Metabolism: 70, 3
- Transport, Outer Membrane Porin: 66, 2
- Inorganic Ion Transport and Metabolism: 51, 35
- Cell Envelope Biosynthesis: 46, 28
- Nucleotide Metabolism: 46, 18
- Transport, extracellular: 32, 20
- Amino Acid Metabolism: 30, 20
- Glycolysis / Gluconeogenesis: 29, 36
- Purine and Pyrimidine Biosynthesis: 28, 28
- Reactions with no subsystem: 27, 21
- Arginine and proline metabolism: 26, 21
- Murein Recycling: 23, 10
- Methionine Metabolism: 23, 12
- Oxidative Phosphorylation: 23, 26
- Transport, Outer Membrane: 22, 7
- Histidine metabolism: 21, 15
- Pyruvate metabolism: 20, 24
- Valine, leucine, and isoleucine metabolism: 20, 15
- Pyrimidine metabolism: 19, 5
- Tyrosine, Tryptophan, and Phenylalanine Metabolism: 18, 16
- Butanoate metabolism: 17, 12
- Membrane Lipid Metabolism: 16, 9
- Folate Metabolism: 16, 15
- Transport, solvent extrusion: 16, 7
- Threonine and Lysine Metabolism: 16, 21
- Fatty Acid Metabolism: 16, 6
- Cysteine Metabolism: 15, 15
- Cofactor and Prosthetic Group Metabolism: 15, 19
- Glycine and Serine Metabolism: 14, 15
- Amino acids and related molecules: 13, 12
- Citric Acid Cycle: 12, 12
- Pentose phosphate pathway: 12, 10
- Xenobiotic tolerance: 11, 3
- Nucleotides and nucleic acids: 10, 6
- ATP-driven transport: 10, 4
- Starch and sucrose metabolism: 10, 11
- Alanine and Aspartate Metabolism: 9, 10
- Central Metabolism: 8, 12
- Purine metabolism: 8, 5
- Polyprenyl Metabolism: 8, 4
- Glutamate metabolism: 8, 10
- Murein Biosynthesis: 8, 5
- Metabolite Repair: 8, 1
- Lysine biosynthesis: 7, 6
- Glycine, serine and threonine metabolism: 7, 9
- NAD Metabolism: 7, 6
- Lipid Metabolism: 7, 4
- Fructose and mannose metabolism: 6, 4
- Carbohydrates and related molecules: 6, 4
- Folate biosynthesis: 6, 3
- Valine, leucine and isoleucine degradation: 6, 3
- Iron uptake and metabolism: 6, 4
- Lipids: 5, 6
- Fatty Acid Degradation: 5, 6
- Nucleotides: 5, 2
- Transport, ABC system: 5, 5
- Nitrogen metabolism: 5, 4
- Methylglyoxal Metabolism: 5, 7
- Aromatic Compound degradation: 5, 2
- Fatty acid activation: 5, 5
- Anaplerotic Reactions: 5, 5
- Propanoate metabolism: 4, 2
- Selenoamino acid metabolism: 4, 3
- Energy Production and Conversion: 4, 3
- Alginate biosynthesis: 4, 2
- Pyrimidine catabolism: 4, 2
- Heavy Metal Tolerance: 4, 2
- Redox Metabolism: 4, 4
- Galactose metabolism: 4, 3
- Glyoxylate and dicarboxylate metabolism: 4, 4
- Fatty acid synthesis: 4, 6
- Terpenoid backbone biosynthesis: 4, 3
- Xylan Metabolism: 4, 2
- Carbohydrate Metabolism: 3, 2
- Pentose and glucuronate interconversions: 3, 2
- Amino acid metabolism: Valine, Leucine and Isoleucine biosynthesis: 3, 2
- Riboflavin metabolism: 3, 4
- Purine metabolism (De novo): 3, 4
- Sulfur metabolism: 3, 1
- Phenylalanine, tyrosine and tryptophan biosynthesis: 3, 2
- Nicotinate and nicotinamide metabolism: 3, 1
- Secondary transporters: 3, 3
- Alternate Carbon and Nitrogen source, D Amino acids Metabolism: 3, 1
- One carbon pool by folate: 3, 5
- Stickland Reaction: 3, 2
- Channel-type facilitator: 3, 6
- Cell Wall/Membrane/Envelope Metabolism: 3, 3
- TCA cycle: 3, 5
- Pantothenate and CoA biosynthesis: 2, 2
- Transport of unknown mechanism: 2, 0
- beta-Alanine metabolism: 2, 3
- ROS Detoxification: 2, 3
- Energy Metabolism: 2, 3
- Glucan Metabolism: 2, 2
- Mannan Metabolism: 2, 1
- Biomass and maintenance functions: 2, 2
- Gluconeogenesis: 2, 1
- Aminosugar metabolism: 2, 3
- Alternate Carbon: 1, 1
- Urea cycle and metabolism of amino groups: 1, 0
- PHB byosynthesis: 1, 1
- Aminosugars metabolism: 1, 0
- Alternate Carbon, Butanediol Metabolism: 1, 1
- Amino acid metabolism: Cysteine and Methionine metabolism: 1, 1
- IMP Biosynthesis: 1, 2
- Glycerolipid metabolism: 1, 3
- Ubiquinone Biosynthesis: 1, 1
- Cofactor and Prosthetic Group Biosynthesis, Pantothenate and CoA Biosynthesis: 1, 1
- Urea cycle/amino group metabolism: 1, 1
- Cell Envelope Biosynthesis, Cellulose Metabolism: 1, 1
- Other Amino Acid Metabolism: 1, 2
- Other function: 1, 1
- Membrane bioenergetics: 1, 2
- Cholesterol metabolism: 1, 3
- Alternate Carbon, Ascorbate and Aldarate Metabolism: 1, 0
- Putative Transporters: 1, 1
- Glyoxylate Metabolism: 1, 1
- Photorespiration/Glyoxylate Degredation: 1, 1
- Glutathione metabolism: 1, 2
- Teichoic acid biosynthesis: 1, 1
- Sulfite metabolism: 1, 0
- Citrate cycle (TCA cycle): 1, 1
- Fatty acid elongation: 1, 5
- Laminarine Metabolism: 1, 2
- Lysine metabolism: 1, 1
- Cofactor and Prosthetic Group Biosynthesis, Terpenoid backbone biosynthesis: 1, 1
- Inositol phosphate metabolism: 1, 0
- Cofactor biosynthesis: Folate biosynthesis: 1, 2
- Other: 1, 0
- Nitrite metabolism: 1, 1
- Ubiquinone and other terpenoid-quinone biosynthesis: 1, 0
- Vitamin B6 metabolism: 1, 0
- Aromatic Compounds Degradation, Phenylacetyl CoA Catabolom: 1, 0
- Vitamins and Cofactor Biosynthesis: 1, 1
- CoA Biosynthesis: 1, 1
- Translation: 1, 1
- PEP-dependent transporter: 1, 1
- Glycogen and sucrose metabolism: 1, 1
- Thiamine metabolism: 1, 0
- Tryptophan metabolism: 1, 2
- Peptidoglycan Metabolism: 1, 1

Biomass reaction Biomass reaction: 0.000223 10-Formyltetrahydrofolate + 0.513689 L-Alanine + 0.000223 S-Adenosyl-L-methionine + 0.295792 L-Arginine + 0.241055 L-Asparagine + 0.241055 L-Aspartate + 54.1248 ATP + 0.005205 Calcium + 0.005205 Chloride + 0.000576 Coenzyme A + 0.0001 Co2+ + 0.133508 CTP + 0.000709 Copper + 0.09158 L-Cysteine + 0.026166 DATP + 0.027017 DCTP + 0.027017 DGTP + 0.026166 DTTP + 0.000223 Flavin adenine dinucleotide oxidized + 0.006715 Fe2+ + 0.007808 Iron (Fe3+) + 0.26316 L-Glutamine + 0.26316 L-Glutamate + 0.612638 Glycine + 0.215096 GTP + 48.6015 H2O + 0.094738 L-Histidine + 0.290529 L-Isoleucine + 0.195193 Potassium + 0.450531 L-Leucine + 0.343161 L-Lysine + 0.153686 L-Methionine + 0.008675 Magnesium + 0.000223 5,10-Methylenetetrahydrofolate + 0.000691 Manganese + 0.0001 Menaquinol 8 + 0.001831 Nicotinamide adenine dinucleotide + 0.000447 Nicotinamide adenine dinucleotide phosphate + 0.185265 L-Phenylalanine + 0.221055 L-Proline + 0.000223 Pyridoxal 5'-phosphate + 0.000223 Riboflavin C17H20N4O6 + 0.215792 L-Serine + 0.004338 Sulfate + 0.000223 5,6,7,8-Tetrahydrofolate + 0.000223 Thiamine diphosphate + 0.253687 L-Threonine + 0.056843 L-Tryptophan + 0.137896 L-Tyrosine + 0.1 Undecaprenyl-diphospho-N-acetylmuramoyl-(N-acetylglucosamine)-L-ala-D-glu-meso-2,6-diaminopimeloyl-D-ala-D-ala + 0.144104 UTP + 0.423162 L-Valine + 0.000341 Zinc => 53.95 ADP + 53.95 H+ + 53.9457 Phosphate + 0.773903 Diphosphate